A KEGG organism pathway
Organism: Actinomadura parvosata subsp. kistnae (Prokaryotes > Bacteria > Actinomycetota > Nonomuraea)
Derived from the reference map by orthology, which does not show that the pathway is active here.
Only part of this genome's gene assignments is listed here. (part 6 of 10)

## Further reactions
Lanosterol <=> 4,4-Dimethyl-5alpha-cholesta-8,14,24-trien-3beta-ol. Lanosterol + 3 [Reduced NADPH---hemoprotein reductase] + 3 Oxygen <=> 4,4-Dimethyl-5alpha-cholesta-8,14,24-trien-3beta-ol + Formate + 3 [Oxidized NADPH---hemoprotein reductase] + 4 H2O (R05640, EC 1.14.14.154). Catalysed by sterol 14alpha-demethylase: BKM31_07880.
Malonyl-CoA <=> 3,5,7,9,11,13,15-Heptaoxo-hexadecanoyl-[acp]. 8 Malonyl-CoA + Acyl-carrier protein <=> 3,5,7,9,11,13,15-Heptaoxo-hexadecanoyl-[acp] + 8 CO2 + 8 CoA (R09258, EC 2.3.1.-). Catalysed by minimal PKS ketosynthase (KS/KS alpha): BKM31_22830; minimal PKS chain-length factor (CLF/KS beta): BKM31_22870.
3,5,7,9,11,13,15-Heptaoxo-hexadecanoyl-[acp] <=> 7,9,12-Octaketide intermediate 1 (R09259). Catalysed by minimal PKS ketosynthase (KS/KS alpha): BKM31_22830; minimal PKS chain-length factor (CLF/KS beta): BKM31_22870.
7,9,12-Octaketide intermediate 3 <=> Octaketide bicyclic intermediate. 7,9,12-Octaketide intermediate 3 <=> Octaketide bicyclic intermediate + H2O (R09305, EC 4.-.-.-). Catalysed by cyclase: BKM31_37645.
Malonamoyl-[acyl-carrier protein] + Malonyl-CoA <=> 18-Carbamoyl-3,5,7,9,11,13,15,17-octaoxooctadecanoyl-[acp]. Malonamoyl-[acyl-carrier protein] + 8 Malonyl-CoA <=> 18-Carbamoyl-3,5,7,9,11,13,15,17-octaoxooctadecanoyl-[acp] + 8 CO2 + 8 CoA (R11516, EC 2.3.1.260). Catalysed by minimal PKS ketosynthase (KS/KS alpha): BKM31_22830; minimal PKS chain-length factor (CLF/KS beta): BKM31_22870.
Malonyl-CoA <=> 3,5,7,9,11,13,15,17,19-Nonaoxo-eicosanoyl-[acp]. 10 Malonyl-CoA + Acyl-carrier protein <=> 3,5,7,9,11,13,15,17,19-Nonaoxo-eicosanoyl-[acp] + 10 CO2 + 10 CoA (R06643, EC 2.3.1.235, 2.3.1.-). Catalysed by minimal PKS ketosynthase (KS/KS alpha): BKM31_22830; minimal PKS chain-length factor (CLF/KS beta): BKM31_22870.
Long-chain trans-2-enoyl-[acyl-carrier protein] => Long-chain acyl-[acyl-carrier protein]. Long-chain acyl-[acyl-carrier protein] + NAD+ <=> Long-chain trans-2-enoyl-[acyl-carrier protein] + NADH + H+ (R13261, EC 1.3.1.118). Catalysed by meromycolic acid enoyl-[acyl-carrier protein] reductase: BKM31_06155.
Very-long-chain trans-2-enoyl-[acyl-carrier protein] => Very-long-chain acyl-[acyl-carrier protein]. Very-long-chain acyl-[acyl-carrier protein] + NAD+ <=> Very-long-chain trans-2-enoyl-[acyl-carrier protein] + NADH + H+ (R13265, EC 1.3.1.118). Catalysed by meromycolic acid enoyl-[acyl-carrier protein] reductase: BKM31_06155.
Ultra-long-chain mono-unsaturated trans-2-enoyl-[acyl-carrier protein] <=> Ultra-long-chain mono-unsaturated acyl-[acyl-carrier protein]. Ultra-long-chain mono-unsaturated acyl-[acyl-carrier protein] + NAD+ <=> Ultra-long-chain mono-unsaturated trans-2-enoyl-[acyl-carrier protein] + NADH + H+ (R13269, EC 1.3.1.118). Catalysed by meromycolic acid enoyl-[acyl-carrier protein] reductase: BKM31_06155.
Ultra-long-chain di-unsaturated trans-2-enoyl-[acyl-carrier protein] <=> Ultra-long-chain di-unsaturated acyl-[acyl-carrier protein]. Ultra-long-chain di-unsaturated acyl-[acyl-carrier protein] + NAD+ <=> Ultra-long-chain di-unsaturated trans-2-enoyl-[acyl-carrier protein] + NADH + H+ (R13273, EC 1.3.1.118). Catalysed by meromycolic acid enoyl-[acyl-carrier protein] reductase: BKM31_06155.
2-Hydroxymuconate semialdehyde <=> 2-Hydroxymuconate. 2-Hydroxymuconate semialdehyde + NAD+ + H2O <=> 2-Hydroxymuconate + NADH + H+ (R02762, EC 1.2.1.85). Catalysed by aminomuconate-semialdehyde/2-hydroxymuconate-6-semialdehyde dehydrogenase: BKM31_47335.
2-Hydroxymuconate <=> gamma-Oxalocrotonate (R03966, EC 5.3.2.6). Catalysed by 4-oxalocrotonate tautomerase: BKM31_11370.
2-Hydroxymuconate semialdehyde <=> 2-Hydroxy-2,4-pentadienoate. 2-Hydroxy-2,4-pentadienoate + Formate <=> 2-Hydroxymuconate semialdehyde + H2O (R02604, EC 3.7.1.9). Catalysed by 2-hydroxymuconate-semialdehyde hydrolase: BKM31_20825.
2-Hydroxy-2,4-pentadienoate <=> 4-Hydroxy-2-oxopentanoate. 2-Hydroxy-2,4-pentadienoate + H2O <=> 4-Hydroxy-2-oxopentanoate (R02601, EC 4.2.1.80). Catalysed by 2-keto-4-pentenoate hydratase: BKM31_47340.
2-Hydroxy-5-methyl-cis,cis-muconic semialdehyde <=> 2-Hydroxy-5-methyl-cis,cis-muconate. 2-Hydroxy-5-methyl-cis,cis-muconic semialdehyde + NAD+ + H2O <=> 2-Hydroxy-5-methyl-cis,cis-muconate + NADH + H+ (R05353, EC 1.2.1.85). Catalysed by aminomuconate-semialdehyde/2-hydroxymuconate-6-semialdehyde dehydrogenase: BKM31_47335.
2-Hydroxy-5-methyl-cis,cis-muconate <=> 2-Oxo-5-methyl-cis-muconate (R05389, EC 5.3.2.6). Catalysed by 4-oxalocrotonate tautomerase: BKM31_11370.
2-Hydroxy-5-methyl-cis,cis-muconic semialdehyde <=> 2-Hydroxy-cis-hex-2,4-dienoate. 2-Hydroxy-5-methyl-cis,cis-muconic semialdehyde + H2O <=> Formate + 2-Hydroxy-cis-hex-2,4-dienoate (R05865, EC 3.7.1.9). Catalysed by 2-hydroxymuconate-semialdehyde hydrolase: BKM31_20825.
3-Oxo-OPC8-CoA <=> OPC6-CoA. OPC6-CoA + Acetyl-CoA <=> CoA + 3-Oxo-OPC8-CoA (R07891, EC 2.3.1.16). Catalysed by acetyl-CoA acyltransferase: BKM31_01050.
3-Oxo-OPC6-CoA <=> OPC4-CoA. OPC4-CoA + Acetyl-CoA <=> CoA + 3-Oxo-OPC6-CoA (R07895, EC 2.3.1.16). Catalysed by acetyl-CoA acyltransferase: BKM31_01050.
3-Oxo-OPC4-CoA <=> (+)-7-Isojasmonic acid CoA. (+)-7-Isojasmonic acid CoA + Acetyl-CoA <=> CoA + 3-Oxo-OPC4-CoA (R07899, EC 2.3.1.16). Catalysed by acetyl-CoA acyltransferase: BKM31_01050.
Dolichyl phosphate <=> Dolichyl beta-D-glucosyl phosphate. UDP-glucose + Dolichyl phosphate <=> UDP + Dolichyl beta-D-glucosyl phosphate (R01005, EC 2.4.1.117). Catalysed by dolichyl-phosphate beta-glucosyltransferase: BKM31_38225.
(2S)-Ethylmalonyl-CoA <=> (2R)-Ethylmalonyl-CoA (R09979, EC 5.1.99.1). Catalysed by methylmalonyl-CoA/ethylmalonyl-CoA epimerase: BKM31_36335, BKM31_56820.
2-Oxoglutarate <=> L-Glutamate. L-Glutamate + NADP+ + H2O <=> 2-Oxoglutarate + Ammonia + NADPH + H+ (R00248, EC 1.4.1.13, 1.4.1.3). Catalysed by glutamate dehydrogenase (NAD(P)+): BKM31_18695, BKM31_30350, BKM31_32955; glutamate synthase (NADPH) large chain: BKM31_27800; glutamate synthase (NADPH) small chain: gltD (BKM31_27795).
D-Erythrose 4-phosphate + Glycerone phosphate <=> Sedoheptulose 1,7-bisphosphate. Sedoheptulose 1,7-bisphosphate <=> Glycerone phosphate + D-Erythrose 4-phosphate (R01829, EC 4.1.2.13). Catalysed by fructose-bisphosphate aldolase, class II: BKM31_40255, BKM31_43980, BKM31_48395; fructose-bisphosphate aldolase, class I: BKM31_18690.
5'-Methylthioadenosine <=> S-Methyl-5-thio-D-ribose 1-phosphate. 5'-Methylthioadenosine + Orthophosphate <=> Adenine + S-Methyl-5-thio-D-ribose 1-phosphate (R01402, EC 2.4.2.28). Catalysed by 5'-methylthioadenosine phosphorylase: BKM31_50375; purine-nucleoside/S-methyl-5'-thioadenosine phosphorylase / adenosine deaminase: BKM31_01260.
S-Methyl-5-thio-D-ribose 1-phosphate <=> S-Methyl-5-thio-D-ribulose 1-phosphate (R04420, EC 5.3.1.23). Catalysed by methylthioribose-1-phosphate isomerase: BKM31_26870.
Sirohydrochlorin <=> Cobalt-sirohydrochlorin. Sirohydrochlorin + Cobalt ion <=> Cobalt-sirohydrochlorin + 2 H+ (R05807, EC 4.99.1.3). Catalysed by sirohydrochlorin cobaltochelatase: BKM31_56740.
Cobalt-sirohydrochlorin <=> Cobalt-factor III. Cobalt-sirohydrochlorin + S-Adenosyl-L-methionine <=> Cobalt-factor III + S-Adenosyl-L-homocysteine (R05808, EC 2.1.1.151). Catalysed by precorrin-2 C20-methyltransferase / precorrin-3B C17-methyltransferase: BKM31_07265.
Cobalt-precorrin 4 <=> Cobalt-precorrin 5A. Cobalt-precorrin 4 + S-Adenosyl-L-methionine <=> Cobalt-precorrin 5A + S-Adenosyl-L-homocysteine (R05810, EC 2.1.1.271). Catalysed by precorrin-4/cobalt-precorrin-4 C11-methyltransferase: BKM31_07250.
Cobalt-precorrin 6 <=> Cobalt-dihydro-precorrin 6. Cobalt-precorrin 6 + NADH + H+ <=> Cobalt-dihydro-precorrin 6 + NAD+ (R05812, EC 1.3.1.106). Catalysed by precorrin-6A/cobalt-precorrin-6A reductase: BKM31_07260.
Cobalt-dihydro-precorrin 6 <=> Cobalt-precorrin 7. Cobalt-dihydro-precorrin 6 + S-Adenosyl-L-methionine <=> Cobalt-precorrin 7 + S-Adenosyl-L-homocysteine + CO2 (R07774, EC 2.1.1.196). Catalysed by precorrin-6B C5,15-methyltransferase / cobalt-precorrin-6B C5,C15-methyltransferase: BKM31_56735.
Cobalt-precorrin 7 <=> Cobalt-precorrin 8. Cobalt-precorrin 7 + S-Adenosyl-L-methionine <=> Cobalt-precorrin 8 + S-Adenosyl-L-homocysteine (R07775, EC 2.1.1.289). Catalysed by precorrin-6B C5,15-methyltransferase / cobalt-precorrin-6B C5,C15-methyltransferase: BKM31_56735.
Cobalt-precorrin 8 <=> Cobyrinate (R05814, EC 5.4.99.60). Catalysed by precorrin-8X/cobalt-precorrin-8 methylmutase: cobH.
Cobyrinate <=> Cob(II)yrinate a,c diamide. Cobyrinate + 2 L-Glutamine + 2 ATP + 2 H2O <=> Cob(II)yrinate a,c diamide + 2 L-Glutamate + 2 ADP + 2 Orthophosphate (R05815, EC 6.3.5.11). Catalysed by cobyrinic acid a,c-diamide synthase: BKM31_07285.
Dolichyl phosphate D-mannose + [Protein]-L-serine <=> (Man)1 (Ser/Thr)1. Dolichyl phosphate D-mannose + [Protein]-L-serine <=> Dolichyl phosphate + G13027 (R07620, EC 2.4.1.109). Catalysed by dolichyl-phosphate-mannose-protein mannosyltransferase: BKM31_50715, BKM31_50725.
5-Aminopentanoate <=> 5-Oxopentanoate. 5-Aminopentanoate + 2-Oxoglutarate <=> 5-Oxopentanoate + L-Glutamate (R02274, EC 2.6.1.48). Catalysed by 4-aminobutyrate aminotransferase / (S)-3-amino-2-methylpropionate transaminase / 5-aminovalerate transaminase: BKM31_34980.
5-Oxopentanoate <=> Glutarate. 5-Oxopentanoate + NAD+ + H2O <=> Glutarate + NADH + H+ (R02401, EC 1.2.1.20). Catalysed by succinate-semialdehyde dehydrogenase / glutarate-semialdehyde dehydrogenase: BKM31_20785, gabD2.
(S)-2-Hydroxyglutarate <=> 2-Oxoglutarate. (S)-2-Hydroxyglutarate + Quinone <=> 2-Oxoglutarate + Hydroquinone (R12217, EC 1.1.5.13). Catalysed by (S)-2-hydroxyglutarate dehydrogenase: BKM31_49085.
Glutaryl-CoA <=> Crotonoyl-CoA. Glutaryl-CoA + Electron-transferring flavoprotein <=> Crotonoyl-CoA + Reduced electron-transferring flavoprotein + CO2 (R02488, EC 1.3.8.6). Catalysed by glutaryl-CoA dehydrogenase: BKM31_30515, BKM31_31355, BKM31_48455.
D-Glycerate <=> 2-Phospho-D-glycerate. D-Glycerate + ATP <=> 2-Phospho-D-glycerate + ADP (R08572, EC 2.7.1.165). Catalysed by glycerate 2-kinase: BKM31_28590.
D-Ribulose 1-phosphate <=> Glycerone phosphate. D-Ribulose 1-phosphate <=> Glycerone phosphate + Glycolaldehyde (R12696, EC 4.1.2.17). Catalysed by L-fuculose-phosphate aldolase: BKM31_54665.
2-Methoxy-6-all-trans-polyprenyl-1,4-benzoquinol <=> 5-Methoxy-2-methyl-3-(all-trans-polyprenyl)benzene-1,4-diol. S-Adenosyl-L-methionine + 2-Methoxy-6-all-trans-polyprenyl-1,4-benzoquinol <=> S-Adenosyl-L-homocysteine + 5-Methoxy-2-methyl-3-(all-trans-polyprenyl)benzene-1,4-diol (R09737, EC 2.1.1.201). Catalysed by demethylmenaquinone methyltransferase / 2-methoxy-6-polyprenyl-1,4-benzoquinol methylase: BKM31_43045.
Xylitol <=> D-Xylulose. Xylitol + NAD+ <=> D-Xylulose + NADH + H+ (R01896, EC 1.1.1.14). Catalysed by L-iditol 2-dehydrogenase: BKM31_24375.
D-Xylulose <=> D-Xylulose 5-phosphate. ATP + D-Xylulose <=> ADP + D-Xylulose 5-phosphate (R01639, EC 2.7.1.17). Catalysed by xylulokinase: BKM31_09160, BKM31_44210.
trans-Cinnamate <=> cis-3-(3-Carboxyethenyl)-3,5-cyclohexadiene-1,2-diol. trans-Cinnamate + Oxygen + NADH + H+ <=> cis-3-(3-Carboxyethenyl)-3,5-cyclohexadiene-1,2-diol + NAD+ (R06783, EC 1.14.12.19). Catalysed by 3-phenylpropionate/trans-cinnamate dioxygenase ferredoxin reductase component: BKM31_13315, BKM31_22565, BKM31_28555, BKM31_32545, BKM31_56395.
trans-3-Hydroxycinnamate <=> trans-2,3-Dihydroxycinnamate. trans-3-Hydroxycinnamate + Oxygen + NADH + H+ <=> trans-2,3-Dihydroxycinnamate + H2O + NAD+ (R06787, EC 1.14.13.127). Catalysed by 3-(3-hydroxy-phenyl)propionate hydroxylase: BKM31_00565, BKM31_17415.
p-Tolualdehyde <=> Toluate. p-Tolualdehyde + NADP+ + H2O <=> Toluate + NADPH + H+ (R05289, EC 1.2.1.28). Catalysed by benzaldehyde dehydrogenase (NAD): BKM31_07440.
2-Methylbenzaldehyde <=> o-Toluate. 2-Methylbenzaldehyde + NADP+ + H2O <=> o-Toluate + NADPH + H+ (R05663, EC 1.2.1.28). Catalysed by benzaldehyde dehydrogenase (NAD): BKM31_07440.
3-Methylbenzaldehyde <=> m-Methylbenzoate. 3-Methylbenzaldehyde + NADP+ + H2O <=> m-Methylbenzoate + NADPH + H+ (R05664, EC 1.2.1.28). Catalysed by benzaldehyde dehydrogenase (NAD): BKM31_07440.
(GlcA)2 (GlcNAc)1 (S)1 <=> (GlcA)1 (GlcNAc)1 (S)1. G13040 + H2O <=> G09660 + D-Glucuronate (R07818, EC 3.2.1.31). Catalysed by beta-glucuronidase: BKM31_23235.
(2S,3R)-3-Hydroxybutane-1,2,3-tricarboxylate <=> Succinate. (2S,3R)-3-Hydroxybutane-1,2,3-tricarboxylate <=> Pyruvate + Succinate (R00409, EC 4.1.3.30). Catalysed by isocitrate/methylisocitrate lyase: BKM31_25800.
L-Galactose <=> L-Galactono-1,4-lactone. L-Galactose + NAD+ <=> L-Galactono-1,4-lactone + NADH + H+ (R07675, EC 1.1.1.122). Catalysed by D-threo-aldose 1-dehydrogenase: BKM31_16275, BKM31_21060, BKM31_52860.
Oxaloacetate <=> L-Aspartate. L-Aspartate + 2-Oxoglutarate <=> Oxaloacetate + L-Glutamate (R00355, EC 2.6.1.1). Catalysed by aspartate aminotransferase: BKM31_40755, BKM31_46495.
5,10-Methylenetetrahydromethanopterin <=> 5-Methyl-5,6,7,8-tetrahydromethanopterin. 5,10-Methylenetetrahydromethanopterin + Reduced coenzyme F420 <=> 5-Methyl-5,6,7,8-tetrahydromethanopterin + Coenzyme F420 (R04464, EC 1.5.98.2). Catalysed by 5,10-methylenetetrahydromethanopterin reductase: BKM31_20960.
N-Acetyl-L-citrulline <=> L-Citrulline. N-Acetyl-L-citrulline + H2O <=> Acetate + L-Citrulline (R09107, EC 3.5.1.16). Catalysed by acetylornithine deacetylase: BKM31_29740.
Indoleglycerol phosphate <=> Indole. Indoleglycerol phosphate <=> Indole + D-Glyceraldehyde 3-phosphate (R02340, EC 4.2.1.20). Catalysed by tryptophan synthase alpha chain: BKM31_27855, BKM31_48290; tryptophan synthase beta chain: BKM31_27860, BKM31_48285; tryptophan synthase beta chain: BKM31_57145.
Acetate <=> Acetyl-CoA. ATP + Acetate + CoA <=> AMP + Diphosphate + Acetyl-CoA (R00235, EC 6.2.1.1). Catalysed by acetyl-CoA synthetase: BKM31_35020, BKM31_43535.
5,10-Methylenetetrahydrofolate <=> 5-Methyltetrahydrofolate. 5-Methyltetrahydrofolate + NAD+ <=> 5,10-Methylenetetrahydrofolate + NADH + H+ (R07168, EC 1.5.1.54). Catalysed by methylenetetrahydrofolate reductase (NADH): BKM31_28535.
2-Oxo-3-hydroxy-4-phosphobutanoate <=> O-Phospho-4-hydroxy-L-threonine. O-Phospho-4-hydroxy-L-threonine + 2-Oxoglutarate <=> 2-Oxo-3-hydroxy-4-phosphobutanoate + L-Glutamate (R05085, EC 2.6.1.52). Catalysed by phosphoserine aminotransferase: BKM31_40935.
Pyridoxine phosphate <=> Pyridoxal phosphate. Pyridoxine phosphate + Oxygen <=> Hydrogen peroxide + Pyridoxal phosphate (R00278, EC 1.4.3.5). Catalysed by pyridoxamine 5'-phosphate oxidase: BKM31_40925.
L-4-Hydroxyphenylglycine + L-Arginine + L-Serine <=> Nocardicin G. 5 ATP + 3 L-4-Hydroxyphenylglycine + L-Arginine + L-Serine + H2O <=> 5 AMP + 5 Diphosphate + Nocardicin G + L-4-Hydroxyphenylglycyl-L-arginine (R10880). Catalysed by MbtH protein: BKM31_10885, BKM31_10940, BKM31_45750, BKM31_54155.
D-Galactonate <=> 2-Dehydro-3-deoxy-D-galactonate. D-Galactonate <=> 2-Dehydro-3-deoxy-D-galactonate + H2O (R03033, EC 4.2.1.6). Catalysed by galactonate dehydratase: BKM31_03625.
O-Phospho-L-serine <=> N-[(2S)-2-Amino-2-carboxyethyl]-L-glutamate. O-Phospho-L-serine + L-Glutamate <=> N-[(2S)-2-Amino-2-carboxyethyl]-L-glutamate + Orthophosphate (R11705, EC 2.5.1.140). Catalysed by N-(2-amino-2-carboxyethyl)-L-glutamate synthase: BKM31_45760.
Thiamin monophosphate <=> Thiamine. Thiamin monophosphate + H2O <=> Thiamine + Orthophosphate (R02135, EC 3.1.3.100). Catalysed by ribosome biogenesis GTPase / thiamine phosphate phosphatase: BKM31_01375, BKM31_20380, BKM31_52425.
L-Tryptophan <=> Tryptamine. L-Tryptophan <=> Tryptamine + CO2 (R00685, EC 4.1.1.105, 4.1.1.28). Catalysed by aromatic-L-amino-acid/L-tryptophan decarboxylase: BKM31_24305, BKM31_57535.
UDP-N-acetyl-alpha-D-glucosamine <=> UDP-2-acetamido-2,6-dideoxy-beta-L-arabino-hexos-4-ulose. UDP-N-acetyl-alpha-D-glucosamine <=> UDP-2-acetamido-2,6-dideoxy-beta-L-arabino-hexos-4-ulose + H2O (R09697, EC 4.2.1.115). Catalysed by UDP-N-acetylglucosamine 4,6-dehydratase: BKM31_40055.
2-trans,6-trans-Farnesal <=> Farnesoic acid. 2-trans,6-trans-Farnesal + NAD+ + H2O <=> Farnesoic acid + NADH + H+ (R08146, EC 1.2.1.3). Catalysed by aldehyde dehydrogenase (NAD+): BKM31_07850, BKM31_16725, BKM31_42165, BKM31_53910, BKM31_57055.
5,6-Dihydrouracil <=> 3-Ureidopropionate. 5,6-Dihydrouracil + H2O <=> 3-Ureidopropionate (R02269, EC 3.5.2.2). Catalysed by dihydropyrimidinase: BKM31_12150.
(R)-5,6-Dihydrothymine <=> (R)-3-Ureidoisobutyrate. (R)-5,6-Dihydrothymine + H2O <=> (R)-3-Ureidoisobutyrate (R03055, EC 3.5.2.2). Catalysed by dihydropyrimidinase: BKM31_12150.
7,8-Diaminononanoate <=> Dethiobiotin. ATP + 7,8-Diaminononanoate + CO2 <=> ADP + Orthophosphate + Dethiobiotin (R03182, EC 6.3.3.3). Catalysed by dethiobiotin synthetase: BKM31_52505.
L-Threonine <=> 2-Oxobutanoate. L-Threonine <=> 2-Oxobutanoate + Ammonia (R00996, EC 4.3.1.19). Catalysed by threonine dehydratase: BKM31_09645, BKM31_29425, BKM31_55715.
(Gal)1 (GlcNAc)2 (S)1 <=> (Gal)1 (GlcNAc)1 (S)1. G13074 + H2O <=> G01391 + N-Acetyl-D-glucosamine (R07809, EC 3.2.1.52). Catalysed by hexosaminidase: BKM31_03955, BKM31_48555.
(Gal)1 (GlcNAc)2 (S)2 <=> (Gal)1 (GlcNAc)1 (S)1. G13073 + H2O <=> G01391 + N-Acetyl-D-glucosamine 6-sulfate (R07810, EC 3.2.1.52). Catalysed by hexosaminidase: BKM31_03955, BKM31_48555.
7,8-Dihydroneopterin 3'-triphosphate <=> 6-Pyruvoyltetrahydropterin. 7,8-Dihydroneopterin 3'-triphosphate <=> 6-Pyruvoyltetrahydropterin + Triphosphate (R04286, EC 4.2.3.12). Catalysed by 6-pyruvoyltetrahydropterin/6-carboxytetrahydropterin synthase: BKM31_21325.
N-Acetyl-D-mannosamine 6-phosphate <=> N-Acetylneuraminate 9-phosphate. N-Acetylneuraminate 9-phosphate + Orthophosphate <=> N-Acetyl-D-mannosamine 6-phosphate + Phosphoenolpyruvate + H2O (R04435, EC 2.5.1.56). Catalysed by N-acetylneuraminate synthase: BKM31_26205.
L-Tyrosine <=> Tyramine. L-Tyrosine <=> Tyramine + CO2 (R00736, EC 4.1.1.28). Catalysed by aromatic-L-amino-acid/L-tryptophan decarboxylase: BKM31_24305, BKM31_57535.
6-Amino-6-deoxyfutalosine <=> Futalosine. 6-Amino-6-deoxyfutalosine + H2O <=> Futalosine + Ammonia (R10695, EC 3.5.4.40). Catalysed by aminodeoxyfutalosine deaminase: BKM31_05485.
Very-long-chain acyl-CoA <=> Very-long-chain alpha-carboxyacyl-CoA. ATP + Very-long-chain acyl-CoA + HCO3- <=> ADP + Orthophosphate + Very-long-chain alpha-carboxyacyl-CoA (R13256, EC 6.4.1.-). Catalysed by acetyl-CoA/propionyl-CoA/long-chain acyl-CoA carboxylase, biotin carboxylase, biotin carboxyl carrier protein: BKM31_39355; propionyl-CoA/long-chain acyl-CoA carboxylase carboxyl transferase subunit: BKM31_39135.
Trehalose monomycolate <=> Trehalose dimycolate. 2 Trehalose monomycolate <=> alpha,alpha-Trehalose + Trehalose dimycolate (R13277, EC 2.3.1.122). Catalysed by diacylglycerol O-acyltransferase / trehalose O-mycolyltransferase / mycolyltransferase Ag85: BKM31_25620.
Trehalose monomycolate <=> mAGP. Trehalose monomycolate + AGP <=> alpha,alpha-Trehalose + mAGP (R13278, EC 2.3.1.-). Catalysed by diacylglycerol O-acyltransferase / trehalose O-mycolyltransferase / mycolyltransferase Ag85: BKM31_25620.
Trehalose monomycolate + D-Glucose <=> Glucose monomycolate. Trehalose monomycolate + D-Glucose <=> alpha,alpha-Trehalose + Glucose monomycolate (R13280, EC 2.3.1.-). Catalysed by diacylglycerol O-acyltransferase / trehalose O-mycolyltransferase / mycolyltransferase Ag85: BKM31_25620.
(2R)-O-Phospho-3-sulfolactate <=> (2R)-3-Sulfolactate. (2R)-O-Phospho-3-sulfolactate + H2O <=> (2R)-3-Sulfolactate + Orthophosphate (R05789, EC 3.1.3.71). Catalysed by 2-phosphosulfolactate phosphatase: BKM31_14975.
(2R)-3-Sulfolactate <=> 3-Sulfopyruvate. (2R)-3-Sulfolactate + NAD+ <=> 3-Sulfopyruvate + NADH + H+ (R07136, EC 1.1.1.37). Catalysed by malate dehydrogenase: BKM31_39755.
D-Glyceraldehyde <=> D-Glycerate. D-Glyceraldehyde + H2O + Oxidized ferredoxin <=> D-Glycerate + H+ + Reduced ferredoxin (R08571, EC 1.2.7.5). Catalysed by aldehyde:ferredoxin oxidoreductase: BKM31_06020.
3-Oxopropanoate <=> Acetyl-CoA. 3-Oxopropanoate + CoA + NAD+ <=> Acetyl-CoA + CO2 + NADH + H+ (R00705, EC 1.2.1.18, 1.2.1.27). Catalysed by malonate-semialdehyde dehydrogenase (acetylating) / methylmalonate-semialdehyde dehydrogenase: BKM31_10675, BKM31_34995.
3-Oxopropanoate <=> Acetyl-CoA. 3-Oxopropanoate + CoA + NADP+ <=> Acetyl-CoA + CO2 + NADPH + H+ (R00706, EC 1.2.1.18). Catalysed by malonate-semialdehyde dehydrogenase (acetylating) / methylmalonate-semialdehyde dehydrogenase: BKM31_10675, BKM31_34995.
O-Phospho-L-homoserine <=> L-Threonine. O-Phospho-L-homoserine + H2O <=> L-Threonine + Orthophosphate (R01466, EC 4.2.3.1). Catalysed by threonine synthase: BKM31_15255, BKM31_36565, BKM31_42135, BKM31_48930.
Palmitoyl-CoA <=> 3-Dehydrosphinganine. Palmitoyl-CoA + L-Serine <=> 3-Dehydrosphinganine + CoA + CO2 (R01281, EC 2.3.1.50). Catalysed by serine palmitoyltransferase: BKM31_23025.
L-Ribulose 5-phosphate <=> D-Xylulose 5-phosphate (R05850, EC 5.1.3.4). Catalysed by L-ribulose-5-phosphate 4-epimerase: BKM31_57610.
(GalNAc)2 (GlcA)1 (S)1 <=> DWA-2. G13043 + H2O <=> DWA-2 + N-Acetylgalactosamine (R07824, EC 3.2.1.35). Catalysed by hyaluronoglucosaminidase: BKM31_02665.
Acetoacetate <=> (R)-3-Hydroxybutanoate. (R)-3-Hydroxybutanoate + NAD+ <=> Acetoacetate + NADH + H+ (R01361, EC 1.1.1.30). Catalysed by 3-hydroxybutyrate dehydrogenase: BKM31_51315.
dTDP-3,4-dioxo-2,6-dideoxy-D-glucose <=> dTDP-4-oxo-2,6-dideoxy-D-allose. dTDP-3,4-dioxo-2,6-dideoxy-D-glucose + NADPH + H+ <=> dTDP-4-oxo-2,6-dideoxy-D-allose + NADP+ (R11051, EC 1.1.1.-). Catalysed by NDP-hexose C3-ketoreductase / dTDP-4-oxo-2-deoxy-alpha-D-pentos-2-ene 2,3-reductase: BKM31_41575.
3-Aminopropanal <=> beta-Alanine. 3-Aminopropanal + NAD+ + H2O <=> beta-Alanine + NADH + H+ (R00904, EC 1.2.1.3). Catalysed by aldehyde dehydrogenase (NAD+): BKM31_07850, BKM31_16725, BKM31_42165, BKM31_53910, BKM31_57055.
D-Glucose 1-phosphate <=> CDP-glucose. CTP + D-Glucose 1-phosphate <=> Diphosphate + CDP-glucose (R00956, EC 2.7.7.33). Catalysed by glucose-1-phosphate cytidylyltransferase: BKM31_42790.
UDP-N-acetyl-alpha-D-glucosamine <=> UDP-N-acetyl-2-amino-2-deoxy-D-glucuronate. UDP-N-acetyl-alpha-D-glucosamine + 2 NAD+ + H2O <=> UDP-N-acetyl-2-amino-2-deoxy-D-glucuronate + 2 NADH + 2 H+ (R00421, EC 1.1.1.136). Catalysed by UDP-N-acetyl-D-glucosamine dehydrogenase: BKM31_44115.
Decaprenol phosphate + UDP-N-acetyl-D-glucosamine <=> GlcNAc-pyrophosphoryldecaprenol. UDP-N-acetyl-D-glucosamine + Decaprenol phosphate <=> UMP + GlcNAc-pyrophosphoryldecaprenol (R12075, EC 2.7.8.35). Catalysed by UDP-GlcNAc:undecaprenyl-phosphate/decaprenyl-phosphate GlcNAc-1-phosphate transferase: BKM31_05310, BKM31_36505.
GDP-mannose <=> GDP-4-dehydro-6-deoxy-D-mannose. GDP-mannose <=> GDP-4-dehydro-6-deoxy-D-mannose + H2O (R00888, EC 4.2.1.47). Catalysed by GDPmannose 4,6-dehydratase: BKM31_52800.
1D-myo-Inositol 3-phosphate <=> myo-Inositol. 1D-myo-Inositol 3-phosphate + H2O <=> myo-Inositol + Orthophosphate (R01187, EC 3.1.3.25). Catalysed by myo-inositol-1(or 4)-monophosphatase: BKM31_00520, BKM31_10665, BKM31_27625.
5-Hydroxy-L-tryptophan <=> Serotonin. 5-Hydroxy-L-tryptophan <=> Serotonin + CO2 (R02701, EC 4.1.1.28). Catalysed by aromatic-L-amino-acid/L-tryptophan decarboxylase: BKM31_24305, BKM31_57535.
3,4-Dihydroxy-L-phenylalanine <=> Dopamine. 3,4-Dihydroxy-L-phenylalanine <=> Dopamine + CO2 (R02080, EC 4.1.1.28). Catalysed by aromatic-L-amino-acid/L-tryptophan decarboxylase: BKM31_24305, BKM31_57535.
L-Arginine <=> Guanidinoacetate. L-Arginine + Glycine <=> L-Ornithine + Guanidinoacetate (R00565, EC 2.1.4.1). Catalysed by glycine amidinotransferase: BKM31_13755.
2-Oxo-2,3-dihydrofuran-5-acetate <=> 3-Oxoadipate. 2-Oxo-2,3-dihydrofuran-5-acetate + H2O <=> 3-Oxoadipate (R02991, EC 3.1.1.24). Catalysed by 3-oxoadipate enol-lactonase: BKM31_11020, BKM31_12440, BKM31_23045, BKM31_50470; 3-oxoadipate enol-lactonase / 4-carboxymuconolactone decarboxylase: BKM31_30655.
1-Acyl-sn-glycerol 3-phosphate <=> Phosphatidate. Phosphatidate + CoA <=> 1-Acyl-sn-glycerol 3-phosphate + Acyl-CoA (R02241, EC 2.3.1.51). Catalysed by 1-acyl-sn-glycerol-3-phosphate acyltransferase: BKM31_08700, BKM31_28785, BKM31_53695.
1,2-Diacyl-sn-glycerol <=> Triacylglycerol. Triacylglycerol + CoA <=> 1,2-Diacyl-sn-glycerol + Acyl-CoA (R02251, EC 2.3.1.20). Catalysed by wax synthase / diacylglycerol O-acyltransferase: BKM31_02815, BKM31_09040, BKM31_18560, BKM31_18985, BKM31_26430; diacylglycerol O-acyltransferase / trehalose O-mycolyltransferase / mycolyltransferase Ag85: BKM31_25620.
(S)-beta-Tyrosyl-[pcp] <=> (S)-3-Chloro-beta-tyrosyl-[pcp]. (S)-beta-Tyrosyl-[pcp] + FADH2 + Cl- + Oxygen + H+ <=> (S)-3-Chloro-beta-tyrosyl-[pcp] + FAD + 2 H2O (R11368, EC 1.14.19.-). Catalysed by FAD-dependent halogenase: BKM31_54195.
cis-4-Hydroxy-D-proline <=> 1-Pyrroline-4-hydroxy-2-carboxylate. cis-4-Hydroxy-D-proline + Acceptor <=> 1-Pyrroline-4-hydroxy-2-carboxylate + Reduced acceptor (R11428, EC 1.5.99.-). Catalysed by D-hydroxyproline dehydrogenase subunit beta: BKM31_05555; D-hydroxyproline dehydrogenase subunit alpha: BKM31_05565.
1-Pyrroline-4-hydroxy-2-carboxylate <=> 2,5-Dioxopentanoate. 1-Pyrroline-4-hydroxy-2-carboxylate + H2O <=> 2,5-Dioxopentanoate + Ammonia (R02280, EC 3.5.4.22). Catalysed by 1-pyrroline-4-hydroxy-2-carboxylate deaminase: BKM31_05570, BKM31_06620.
2,5-Dioxopentanoate <=> 2-Oxoglutarate. 2,5-Dioxopentanoate + NADP+ + H2O <=> 2-Oxoglutarate + NADPH + H+ (R00264, EC 1.2.1.3). Catalysed by aldehyde dehydrogenase (NAD+): BKM31_07850, BKM31_16725, BKM31_42165, BKM31_53910, BKM31_57055.
Prephenate <=> 3-(4-Hydroxyphenyl)pyruvate. Prephenate + NAD+ <=> 3-(4-Hydroxyphenyl)pyruvate + CO2 + NADH + H+ (R01728, EC 1.3.1.12). Catalysed by prephenate dehydrogenase: BKM31_27465, BKM31_54095.
Benzaldehyde <=> Benzoate. Benzaldehyde + NAD+ + H2O <=> Benzoate + NADH + H+ (R01419, EC 1.2.1.28). Catalysed by benzaldehyde dehydrogenase (NAD): BKM31_07440.
Malonyl-CoA <=> 6-Methylsalicylate. Acetyl-CoA + 3 Malonyl-CoA + NADPH + H+ <=> 6-Methylsalicylate + 4 CoA + 3 CO2 + NADP+ + H2O (R07253, EC 2.3.1.165). Catalysed by 6-methylsalicylic acid synthase: BKM31_19850, BKM31_21690.
(R)-2-Aza-beta-tyrosyl-[pcp] <=> (R)-2-Aza-3-chloro-beta-tyrosyl-[pcp]. (R)-2-Aza-beta-tyrosyl-[pcp] + FADH2 + Cl- + Oxygen + H+ <=> (R)-2-Aza-3-chloro-beta-tyrosyl-[pcp] + FAD + 2 H2O (R11393, EC 1.14.19.-). Catalysed by FAD-dependent halogenase: BKM31_54195.
L-Arogenate <=> L-Phenylalanine. L-Arogenate <=> L-Phenylalanine + H2O + CO2 (R00691, EC 4.2.1.51). Catalysed by prephenate dehydratase: BKM31_44940.
N-Acetyl-D-mannosamine <=> N-Acetylneuraminate. N-Acetylneuraminate + Orthophosphate <=> N-Acetyl-D-mannosamine + Phosphoenolpyruvate + H2O (R01804, EC 2.5.1.56). Catalysed by N-acetylneuraminate synthase: BKM31_26205.
L-Glutamate 5-semialdehyde <=> L-Glutamate. L-Glutamate 5-semialdehyde + NADP+ + H2O <=> L-Glutamate + NADPH + H+ (R13148, EC 1.2.1.88). Catalysed by 1-pyrroline-5-carboxylate dehydrogenase: BKM31_27245.
O-Acetyl-L-serine + Hydrogen sulfide <=> L-Cysteine. O-Acetyl-L-serine + Hydrogen sulfide <=> L-Cysteine + Acetate (R00897, EC 2.5.1.47). Catalysed by cysteine synthase: BKM31_18315, BKM31_42210, BKM31_53850.
Sphingosine 1-phosphate <=> Ethanolamine phosphate. Sphingosine 1-phosphate <=> Ethanolamine phosphate + Hexadecenal (R06516, EC 4.1.2.27). Catalysed by sphinganine-1-phosphate aldolase: BKM31_47720.
Nitrate <=> Nitrite. Nitrate + Hydroquinone <=> Nitrite + Quinone + H2O (R09497, EC 1.7.5.1). Catalysed by nitrate reductase / nitrite oxidoreductase, alpha subunit: BKM31_18260, BKM31_51765; nitrate reductase / nitrite oxidoreductase, beta subunit: BKM31_18255, BKM31_51760; nitrate reductase gamma subunit: BKM31_18205, BKM31_18245, BKM31_51750.
UDP-N-acetyl-alpha-D-glucosamine <=> UDP-N-acetyl-D-mannosamine (R00420, EC 5.1.3.14). Catalysed by UDP-N-acetylglucosamine 2-epimerase (non-hydrolysing): BKM31_44125.
Hexadecanoic acid <=> Palmitoyl-CoA. ATP + Hexadecanoic acid + CoA <=> AMP + Palmitoyl-CoA + Diphosphate (R01280, EC 6.2.1.3). Catalysed by long-chain-fatty-acid---CoA ligase: BKM31_00340, BKM31_01805, BKM31_15270, BKM31_26815, BKM31_28835, BKM31_38190, BKM31_38250, BKM31_47945, BKM31_48980, BKM31_57915.
Ubiquinone + NADH + H+ => Ubiquinol + NAD+. Ubiquinone + NADH + H+ + 4 H+ <=> Ubiquinol + NAD+ + 4 H+ (R11945, EC 7.1.1.2). Catalysed by NADH-quinone oxidoreductase subunit A: BKM31_20575, BKM31_42670, BKM31_43025; NADH-quinone oxidoreductase subunit B: BKM31_42660, BKM31_43020; NADH-quinone oxidoreductase subunit C: BKM31_42655, BKM31_43015; NADH-quinone oxidoreductase subunit D: BKM31_43010, BKM31_47055; NADH-quinone oxidoreductase subunit E: BKM31_43005; NADH-quinone oxidoreductase subunit F: BKM31_32800, BKM31_43000; NADH-quinone oxidoreductase subunit G: BKM31_42995; NADH-quinone oxidoreductase subunit H: BKM31_03380, BKM31_42650, BKM31_42990; NADH-quinone oxidoreductase subunit I: BKM31_42985; NADH-quinone oxidoreductase subunit J: BKM31_20560, BKM31_42980; NADH-quinone oxidoreductase subunit K: BKM31_42975; NADH-quinone oxidoreductase subunit L: BKM31_20550, BKM31_42595, BKM31_42970; NADH-quinone oxidoreductase subunit M: BKM31_20545, BKM31_42590, BKM31_42965; NADH-quinone oxidoreductase subunit N: BKM31_20540, BKM31_42585, BKM31_42960; NAD(P)H-quinone oxidoreductase subunit 4L: BKM31_20555.
D-Ribose 5-phosphate <=> 5-Phospho-alpha-D-ribose 1-diphosphate. ATP + D-Ribose 5-phosphate <=> AMP + 5-Phospho-alpha-D-ribose 1-diphosphate (R01049, EC 2.7.6.1). Catalysed by ribose-phosphate pyrophosphokinase: BKM31_41960, BKM31_50845.

Name of this pathway: Metabolic pathways - Actinomadura parvosata subsp. kistnae
KEGG pathway noa01100
